JX_bin_36_pep (JianfengLiu1/Biohydrogen_GEMs_iMeta): Glycerophospholipid metabolism
Organism: an organism or community that the file does not name
36 reactions and 6 genes.
The model file names no subsystems; reactions are grouped by the subsystem or pathway that their identifiers have in BiGG, VMH, KEGG or MetaCyc, so a group may be only a fragment of its pathway.

reaction | equation | compartment | EC | gene rule | PMID
2AGPEAT140: 2-acyl-glycerophospho-ethanolamine acyltransferase (n-C14:0) | 2-Acyl-sn-glycero-3-phosphoethanolamine (n-C14:0) + ATP + Tetradecanoate (n-C14:0) -> AMP + Phosphatidylethanolamine (ditetradecanoyl, n-C14:0) + Diphosphate | cytosol | - | - | -
2AGPGAT160: 2-acyl-glycerophospho-glycerol acyltransferase (n-C16:0) | 2-Acyl-sn-glycero-3-phosphoglycerol (n-C16:0) + ATP + Hexadecanoate (n-C16:0) -> AMP + Phosphatidylglycerol (dihexadecanoyl, n-C16:0) + Diphosphate | cytosol | - | - | -
CLPNS160: Cardiolipin synthase (n-C16:0) | 2 Phosphatidylglycerol (dihexadecanoyl, n-C16:0) <-> Cardiolipin (tetrahexadecanoyl, n-C16:0) + Glycerol | cytosol | - | JX_bin_36_GM001693 | -
CLS | CDP-1,2-dihexadecanoylglycerol + Phosphatidylglycerol (dihexadecanoyl, n-C16:0) <-> Cardiolipin (tetrahexadecanoyl, n-C16:0) + CMP + H+ | cytosol | - | - | -
DAGK140: Diacylglycerol kinase (n-C14:0) | 1,2-Diacyl-sn-glycerol (ditetradecanoyl, n-C14:0) + ATP -> ADP + H+ + 1,2-ditetradecanoyl-sn-glycerol 3-phosphate | cytosol | - | - | -
DASYN140: CDP-diacylglycerol synthetase (n-C14:0) | CTP + H+ + 1,2-ditetradecanoyl-sn-glycerol 3-phosphate -> CDP-1,2-ditetradecanoylglycerol + Diphosphate | cytosol | 2.7.7.41 | JX_bin_36_GM000542 | -
PGSA140: Phosphatidylglycerol synthase (n-C14:0) | CDP-1,2-ditetradecanoylglycerol + Glycerol 3-phosphate -> CMP + H+ + Phosphatidylglycerophosphate (ditetradecanoyl, n-C14:0) | cytosol | - | JX_bin_36_GM000634 | -
PGPP140: Phosphatidylglycerol phosphate phosphatase (n-C14:0) | H2O + Phosphatidylglycerophosphate (ditetradecanoyl, n-C14:0) -> Phosphatidylglycerol (ditetradecanoyl, n-C14:0) + Phosphate | cytosol | - | - | -
G3PD1ir: Glycerol 3 phosphate dehydrogenase  NAD | Dihydroxyacetone phosphate + H+ + NADH <-> Glycerol 3-phosphate + NAD+ | cytosol | 1.1.1.8, 1.1.1.94 | JX_bin_36_GM001671 | -
G3PAT120: Glycerol-3-phosphate acyltransferase (C12:0) | Dodecanoyl-ACP (n-C12:0ACP) + Glycerol 3-phosphate -> 1-dodecanoyl-sn-glycerol 3-phosphate + Acyl carrier protein | cytosol | 2.3.1.15 | JX_bin_36_GM001781 | -
AGPAT120: 1-tetradecanoyl-sn-glycerol 3-phosphate O-acyltransferase (n-C12:0) | 1-dodecanoyl-sn-glycerol 3-phosphate + Dodecanoyl-ACP (n-C12:0ACP) -> Acyl carrier protein + 1,2-didodecanoyl-sn-glycerol 3-phosphate | cytosol | 2.3.1.51 | JX_bin_36_GM000364 | -
DASYN120: CDP-diacylglycerol synthetase (n-C12:0) | CTP + H+ + 1,2-didodecanoyl-sn-glycerol 3-phosphate -> CDP-1,2-didodecanoylglycerol + Diphosphate | cytosol | 2.7.7.41 | JX_bin_36_GM000542 | -
PGSA120: Phosphatidylglycerol synthase (n-C12:0) | CDP-1,2-didodecanoylglycerol + Glycerol 3-phosphate -> CMP + H+ + Phosphatidylglycerophosphate (didodecanoyl, n-C12:0) | cytosol | 2.7.8.5 | JX_bin_36_GM000634 | -
G3PAT161: Glycerol-3-phosphate acyltransferase (C16:1) | Glycerol 3-phosphate + Cis-hexadec-9-enoyl-[acyl-carrier protein] (n-C16:1) -> 1-hexadec-9-enoyl-sn-glycerol 3-phosphate + Acyl carrier protein | cytosol | 2.3.1.15 | JX_bin_36_GM001781 | -
AGPAT161: 1-hexadec-7-enoyl-sn-glycerol 3-phosphate O-acyltransferase (n-C16:1) | 1-hexadec-9-enoyl-sn-glycerol 3-phosphate + Cis-hexadec-9-enoyl-[acyl-carrier protein] (n-C16:1) -> Acyl carrier protein + 1,2-dihexadec-9-enoyl-sn-glycerol 3-phosphate | cytosol | 2.3.1.51 | JX_bin_36_GM000364 | -
DASYN161: CDP-diacylglycerol synthetase (n-C16:1) | CTP + H+ + 1,2-dihexadec-9-enoyl-sn-glycerol 3-phosphate -> CDP-1,2-dihexadec-9-enoylglycerol + Diphosphate | cytosol | 2.7.7.41 | JX_bin_36_GM000542 | -
PGSA161: Phosphatidylglycerol synthase (n-C16:1) | CDP-1,2-dihexadec-9-enoylglycerol + Glycerol 3-phosphate -> CMP + H+ + Phosphatidylglycerophosphate (dihexadec-9-enoyl, n-C16:1) | cytosol | 2.7.8.5 | JX_bin_36_GM000634 | -
PGSA160: Phosphatidylglycerol synthase (n-C16:0) | CDP-1,2-dihexadecanoylglycerol + Glycerol 3-phosphate -> CMP + H+ + Phosphatidylglycerophosphate (dihexadecanoyl, n-C16:0) | cytosol | 2.7.8.5 | JX_bin_36_GM000634 | -
LPLIPAL2G120: Lysophospholipase L2 (2-acylglycerophosphoglycerol, n-C12:0) | 2-Acyl-sn-glycero-3-phosphoglycerol (n-C12:0) + H2O -> Dodecanoate (n-C12:0) + Glycerophosphoglycerol + H+ | cytosol | - | - | -
2AGPGAT120: 2-acyl-glycerophospho-glycerol acyltransferase (n-C12:0) | 2-Acyl-sn-glycero-3-phosphoglycerol (n-C12:0) + ATP + Dodecanoate (n-C12:0) -> AMP + Phosphatidylglycerol (didodecanoyl, n-C12:0) + Diphosphate | cytosol | - | - | -
GPDDA4: Glycerophosphodiester phosphodiesterase (Glycerophosphoglycerol) | Glycerophosphoglycerol + H2O -> Glycerol 3-phosphate + Glycerol + H+ | cytosol | 3.1.4.46 | - | -
LPLIPAL2G161: Lysophospholipase L2 (2-acylglycerophosphoglycerol, n-C16:1) | 2-Acyl-sn-glycero-3-phosphoglycerol (n-C16:1) + H2O -> Glycerophosphoglycerol + H+ + Hexadecenoate (n-C16:1) | cytosol | - | - | -
2AGPGAT161: 2-acyl-glycerophospho-glycerol acyltransferase (n-C16:1) | 2-Acyl-sn-glycero-3-phosphoglycerol (n-C16:1) + ATP + Hexadecenoate (n-C16:1) -> AMP + Phosphatidylglycerol (dihexadec-9-enoyl, n-C16:1) + Diphosphate | cytosol | - | - | -
PGPP120pp: Phosphatidylglycerol phosphate phosphatase (periplasm, n-C14:0) | H2O + Phosphatidylglycerophosphate (didodecanoyl, n-C12:0) -> Phosphatidylglycerol (didodecanoyl, n-C12:0) + Phosphate | periplasm | 3.1.3.27 | - | -
PLIPA1G120pp: Phospholipase A1 (phosphatidylglycerol, n-C12:0) (periplasm) | H2O + Phosphatidylglycerol (didodecanoyl, n-C12:0) -> 2-Acyl-sn-glycero-3-phosphoglycerol (n-C12:0) + Dodecanoate (n-C12:0) + H+ | periplasm | - | - | -
PGPP140pp: Phosphatidylglycerol phosphate phosphatase (periplasm, n-C14:0) | H2O + Phosphatidylglycerophosphate (ditetradecanoyl, n-C14:0) -> Phosphatidylglycerol (ditetradecanoyl, n-C14:0) + Phosphate | periplasm | - | - | -
CLPNS140pp: Cardiolipin synthase (periplasmic, n-C14:0) | 2 Phosphatidylglycerol (ditetradecanoyl, n-C14:0) <-> Cardiolipin (tetratetradecanoyl, n-C14:0) + Glycerol | periplasm | - | - | -
CLPNH140pp: Cardiolipin hydrolase (periplasm, n-C14:0) | Cardiolipin (tetratetradecanoyl, n-C14:0) + H2O -> H+ + 1,2-ditetradecanoyl-sn-glycerol 3-phosphate + Phosphatidylglycerol (ditetradecanoyl, n-C14:0) | periplasm | - | - | -
PAPA140pp: Phosphatidate phosphatase (periplasmic, n-C14:0) | H2O + 1,2-ditetradecanoyl-sn-glycerol 3-phosphate -> 1,2-Diacyl-sn-glycerol (ditetradecanoyl, n-C14:0) + Phosphate | periplasm | - | - | -
PGPP160pp: Phosphatidylglycerol phosphate phosphatase (periplasm, n-C16:0) | H2O + Phosphatidylglycerophosphate (dihexadecanoyl, n-C16:0) -> Phosphatidylglycerol (dihexadecanoyl, n-C16:0) + Phosphate | periplasm | 3.1.3.27 | - | -
PLIPA1G160pp: Phospholipase A1 (phosphatidylglycerol, n-C16:0) (periplasm) | H2O + Phosphatidylglycerol (dihexadecanoyl, n-C16:0) -> 2-Acyl-sn-glycero-3-phosphoglycerol (n-C16:0) + H+ + Hexadecanoate (n-C16:0) | periplasm | - | - | -
PGPP161pp: Phosphatidylglycerol phosphate phosphatase (periplasm, n-C16:1) | H2O + Phosphatidylglycerophosphate (dihexadec-9-enoyl, n-C16:1) -> Phosphatidylglycerol (dihexadec-9-enoyl, n-C16:1) + Phosphate | periplasm | 3.1.3.27 | - | -
PLIPA1G161pp: Phospholipase A1 (phosphatidylglycerol, n-C16:1) (periplasm) | H2O + Phosphatidylglycerol (dihexadec-9-enoyl, n-C16:1) -> 2-Acyl-sn-glycero-3-phosphoglycerol (n-C16:1) + H+ + Hexadecenoate (n-C16:1) | periplasm | - | - | -
PLIPA1E140pp: Phospholipase A1 (phosphatidylethanolamine, n-C14:0) (periplasm) | H2O + Phosphatidylethanolamine (ditetradecanoyl, n-C14:0) -> 2-Acyl-sn-glycero-3-phosphoethanolamine (n-C14:0) + H+ + Tetradecanoate (n-C14:0) | periplasm | - | - | -
CDAPPA160: CDP-Diacylglycerol pyrophostatase (n-C16:0) | CDP-1,2-dihexadecanoylglycerol + H2O -> CMP + 2 H+ + 1,2-dihexadecanoyl-sn-glycerol 3-phosphate | cytosol | 3.6.1.26 | - | -
DASYN160: CDP-diacylglycerol synthetase (n-C16:0) | CTP + H+ + 1,2-dihexadecanoyl-sn-glycerol 3-phosphate -> CDP-1,2-dihexadecanoylglycerol + Diphosphate | cytosol | 2.7.7.41 | JX_bin_36_GM000542 | -

Genes: JX_bin_36_GM000364, JX_bin_36_GM001693, JX_bin_36_GM000542, JX_bin_36_GM001781, JX_bin_36_GM001671, JX_bin_36_GM000634